One subsystem of Lachnobacterium_bovis_C6A12_[LacbovC6A12_FD]-draft (thh32/MiMiC2), a genome-scale metabolic model of Lachnobacterium bovis C6A12: 3 reactions and 1 gene.

- Phosphate + Deoxyguanosine ⇌ deoxyribose-1-phosphate + Guanine in the cytosol. Deoxyguanosine:orthophosphate ribosyltransferase (EC 2.4.2.2, 2.4.2.4), encoded by scaffold00002_142410_143648.
- Phosphate + Deoxyuridine ⇌ Uracil + deoxyribose-1-phosphate in the cytosol. deoxyuridine:orthophosphate 2-deoxy-D-ribosyltransferase (EC 2.4.2.2, 2.4.2.4), encoded by scaffold00002_142410_143648.
- Phosphate + Deoxyinosine ⇌ HYXN + deoxyribose-1-phosphate in the cytosol. Deoxyinosine:orthophosphate ribosyltransferase (EC 2.4.2.2, 2.4.2.4), encoded by scaffold00002_142410_143648.

Subsystem: nucleoside and nucleotide degradation (archaea)